# Galactose metabolism - Klebsiella oxytoca CAV1374
KEGG pathway koc00052
Organism: Klebsiella oxytoca CAV1374 (Prokaryotes > Bacteria > Enterobacteria > Klebsiella)
Derived from the reference map by orthology, which does not show that the pathway is active here.
Class: Metabolism > Carbohydrate metabolism

## Galactose degradation, Leloir pathway, galactose => alpha-D-glucose-1P (module M00632, complete in this genome)
(1) D-Galactose <=> alpha-D-Galactose (R10619, EC 5.1.3.3). Catalysed by aldose 1-epimerase: galM (AB185_27370), AB185_14565.
(2) alpha-D-Galactose => alpha-D-Galactose 1-phosphate. ATP + alpha-D-Galactose <=> ADP + alpha-D-Galactose 1-phosphate (R01092, EC 2.7.1.6). Catalysed by galactokinase: AB185_27365.
(3) alpha-D-Galactose 1-phosphate + UDP-glucose <=> UDP-alpha-D-galactose + D-Glucose 1-phosphate. UDP-glucose + alpha-D-Galactose 1-phosphate <=> D-Glucose 1-phosphate + UDP-alpha-D-galactose (R00955, EC 2.7.7.12). Catalysed by UDPglucose--hexose-1-phosphate uridylyltransferase: AB185_27360.
(4) UDP-alpha-D-galactose <=> UDP-glucose. UDP-glucose <=> UDP-alpha-D-galactose (R00291, EC 5.1.3.2). Catalysed by UDP-glucose 4-epimerase: AB185_27355.

## Galactonate degradation, De Ley-Doudoroff pathway, galactonate => glycerate-3P (module M00552, complete in this genome)
(1) D-Galactonate => 2-Dehydro-3-deoxy-D-galactonate. D-Galactonate <=> 2-Dehydro-3-deoxy-D-galactonate + H2O (R03033, EC 4.2.1.6). Catalysed by galactonate dehydratase: AB185_07370.
(2) 2-Dehydro-3-deoxy-D-galactonate => 2-Dehydro-3-deoxy-6-phospho-D-galactonate. ATP + 2-Dehydro-3-deoxy-D-galactonate <=> ADP + 2-Dehydro-3-deoxy-6-phospho-D-galactonate (R03387, EC 2.7.1.58). Catalysed by 2-dehydro-3-deoxygalactonokinase: AB185_32375, AB185_07360.
(3) 2-Dehydro-3-deoxy-6-phospho-D-galactonate => D-Glyceraldehyde 3-phosphate. 2-Dehydro-3-deoxy-6-phospho-D-galactonate <=> Pyruvate + D-Glyceraldehyde 3-phosphate (R01064, EC 4.1.2.21). Catalysed by 2-dehydro-3-deoxyphosphogalactonate aldolase: AB185_32370.
(4) D-Glyceraldehyde 3-phosphate => 3-Phospho-D-glyceroyl phosphate. D-Glyceraldehyde 3-phosphate + Orthophosphate + NAD+ <=> 3-Phospho-D-glyceroyl phosphate + NADH + H+ (R01061, EC 1.2.1.12). Catalysed by glyceraldehyde 3-phosphate dehydrogenase (phosphorylating): AB185_21740, AB185_24215.
(5) 3-Phospho-D-glyceroyl phosphate => 3-Phospho-D-glycerate. ATP + 3-Phospho-D-glycerate <=> ADP + 3-Phospho-D-glyceroyl phosphate (R01512, EC 2.7.2.3). Catalysed by phosphoglycerate kinase: AB185_11540.

## Further reactions
UDP-alpha-D-galactose <=> UDP-alpha-D-galactofuranose (R00505, EC 5.4.99.9). Catalysed by UDP-galactopyranose mutase: AB185_16870.
D-Tagatose 6-phosphate <=> D-Tagatose 1,6-bisphosphate. D-Tagatose 6-phosphate + ATP <=> D-Tagatose 1,6-bisphosphate + ADP (R03236, EC 2.7.1.11). Catalysed by 6-phosphofructokinase 1: AB185_06545, AB185_06825; 6-phosphofructokinase 2: AB185_18925.
D-Tagatose 1,6-bisphosphate <=> Glycerone phosphate + D-Glyceraldehyde 3-phosphate (R01069, EC 4.1.2.40). Catalysed by tagatose 1,6-diphosphate aldolase GatY/KbaY: kbaY (AB185_10275); D-tagatose-1,6-bisphosphate aldolase subunit GatZ/KbaZ: AB185_10310.
D-Tagatose 6-phosphate <=> D-Tagatose 1,6-bisphosphate. CTP + D-Tagatose 6-phosphate <=> CDP + D-Tagatose 1,6-bisphosphate (R03237, EC 2.7.1.11). Catalysed by 6-phosphofructokinase 1: AB185_06545, AB185_06825; 6-phosphofructokinase 2: AB185_18925.
D-Tagatose 6-phosphate <=> D-Tagatose 1,6-bisphosphate. UTP + D-Tagatose 6-phosphate <=> UDP + D-Tagatose 1,6-bisphosphate (R03238, EC 2.7.1.11). Catalysed by 6-phosphofructokinase 1: AB185_06545, AB185_06825; 6-phosphofructokinase 2: AB185_18925.
D-Tagatose 6-phosphate <=> D-Tagatose 1,6-bisphosphate. ITP + D-Tagatose 6-phosphate <=> IDP + D-Tagatose 1,6-bisphosphate (R03239, EC 2.7.1.11). Catalysed by 6-phosphofructokinase 1: AB185_06545, AB185_06825; 6-phosphofructokinase 2: AB185_18925.
Galactitol => Galactitol 1-phosphate. Galactitol + Protein N(pi)-phospho-L-histidine <=> Galactitol 1-phosphate + Protein histidine (R05570, EC 2.7.1.200). Catalysed by galactitol PTS system EIIC component: gatC (AB185_20915).
Lactose => alpha-D-Glucose + D-Galactose. Lactose + H2O <=> alpha-D-Glucose + D-Galactose (R01678, EC 3.2.1.23). Catalysed by beta-galactosidase: lacZ (AB185_20415); evolved beta-galactosidase subunit alpha: ebgA (AB185_10565); evolved beta-galactosidase subunit beta: ebgC (AB185_10560).
alpha-D-Glucose <=> alpha-D-Glucose 6-phosphate. ATP + alpha-D-Glucose <=> ADP + alpha-D-Glucose 6-phosphate (R01786, EC 2.7.1.2). Catalysed by glucokinase: glk (AB185_15385).
Galactan => D-Galactose. Galactan + H2O <=> D-Galactose + Galactan (R01105, EC 3.2.1.23). Catalysed by beta-galactosidase: lacZ; beta-galactosidase: AB185_33515, AB185_29350.
alpha-D-Galactosyl-(1->3)-1D-myo-inositol <=> D-Galactose + myo-Inositol. alpha-D-Galactosyl-(1->3)-1D-myo-inositol + H2O <=> myo-Inositol + D-Galactose (R01194, EC 3.2.1.22). Catalysed by alpha-galactosidase: AB185_25665; alpha-galactosidase: AB185_06745.
Raffinose => Sucrose. Raffinose + H2O <=> D-Galactose + Sucrose (R01103, EC 3.2.1.22). Catalysed by alpha-galactosidase: AB185_25665; alpha-galactosidase: AB185_06745.
Sucrose => D-Glucose + D-Fructose. Sucrose + H2O <=> D-Fructose + D-Glucose (R00801, EC 3.2.1.20, 3.2.1.26). Catalysed by alpha-glucosidase: AB185_26930, AB185_29800, AB185_19625; beta-fructofuranosidase: AB185_28735, AB185_30365, AB185_06650, AB185_28500, AB185_12190.
Raffinose => Melibiose. Raffinose + H2O <=> Melibiose + D-Fructose (R02410, EC 3.2.1.26). Catalysed by beta-fructofuranosidase: AB185_28735, AB185_30365, AB185_06650, AB185_28500, AB185_12190.
Melibiose => D-Galactose + D-Glucose. Melibiose + H2O <=> D-Galactose + D-Glucose (R01101, EC 3.2.1.22). Catalysed by alpha-galactosidase: AB185_25665; alpha-galactosidase: AB185_06745.
Stachyose => D-Galactose + Raffinose. Stachyose + H2O <=> Raffinose + D-Galactose (R03634, EC 3.2.1.22). Catalysed by alpha-galactosidase: AB185_25665; alpha-galactosidase: AB185_06745.
Stachyose => D-Gal alpha 1->6D-Gal alpha 1->6D-Glucose. Stachyose + H2O <=> D-Gal alpha 1->6D-Gal alpha 1->6D-Glucose + D-Fructose (R03635, EC 3.2.1.26). Catalysed by beta-fructofuranosidase: AB185_28735, AB185_30365, AB185_06650, AB185_28500, AB185_12190.
D-Gal alpha 1->6D-Gal alpha 1->6D-Glucose => Melibiose + D-Galactose. D-Gal alpha 1->6D-Gal alpha 1->6D-Glucose + H2O <=> D-Galactose + Melibiose (R05549, EC 3.2.1.22). Catalysed by alpha-galactosidase: AB185_25665; alpha-galactosidase: AB185_06745.
D-Glucose 1-phosphate <=> UDP-glucose. UTP + D-Glucose 1-phosphate <=> Diphosphate + UDP-glucose (R00289, EC 2.7.7.9). Catalysed by UTP--glucose-1-phosphate uridylyltransferase: AB185_18830, AB185_16730.
D-Glucose 1-phosphate <=> alpha-D-Glucose 6-phosphate (R00959, EC 5.4.2.2). Catalysed by phosphoglucomutase: AB185_03430, AB185_27715.
3-beta-D-Galactosyl-sn-glycerol <=> Glycerol + D-Galactose. 3-beta-D-Galactosyl-sn-glycerol + H2O <=> D-Galactose + Glycerol (R01104, EC 3.2.1.22). Catalysed by alpha-galactosidase: AB185_25665; alpha-galactosidase: AB185_06745.
Epimelibiose <=> D-Mannose + D-Galactose. Epimelibiose + H2O <=> D-Mannose + D-Galactose (R01329, EC 3.2.1.22). Catalysed by alpha-galactosidase: AB185_25665; alpha-galactosidase: AB185_06745.
Melibiitol <=> D-Sorbitol + D-Galactose. Melibiitol + H2O <=> D-Sorbitol + D-Galactose (R02926, EC 3.2.1.22). Catalysed by alpha-galactosidase: AB185_25665; alpha-galactosidase: AB185_06745.
N-Acetyl-D-galactosamine => N-Acetyl-D-galactosamine 6-phosphate. N-Acetyl-D-galactosamine + Protein N(pi)-phospho-L-histidine <=> N-Acetyl-D-galactosamine 6-phosphate + Protein histidine (R08366, EC 2.7.1.-). Catalysed by N-acetylgalactosamine PTS system EIIA component: AB185_10290; N-acetylgalactosamine PTS system EIIB component: AB185_10305; N-acetylgalactosamine PTS system EIIC component: AB185_10300; N-acetylgalactosamine PTS system EIID component: AB185_10295.
N-Acetyl-D-galactosamine 6-phosphate => D-Galactosamine 6-phosphate. N-Acetyl-D-galactosamine 6-phosphate + H2O <=> D-Galactosamine 6-phosphate + Acetate (R05168, EC 3.5.1.-). Catalysed by N-acetylgalactosamine-6-phosphate deacetylase: AB185_10285.
D-Galactosamine 6-phosphate => D-Tagatose 6-phosphate. D-Galactosamine 6-phosphate + H2O <=> D-Tagatose 6-phosphate + Ammonia (R08365, EC 3.5.99.-). Catalysed by D-galactosamine 6-phosphate deaminase/isomerase: AB185_10280.
D-Galactosamine => D-Galactosamine 6-phosphate. D-Galactosamine + Protein N(pi)-phospho-L-histidine <=> D-Galactosamine 6-phosphate + Protein histidine (R08367, EC 2.7.1.-). Catalysed by N-acetylgalactosamine PTS system EIIA component: AB185_10290.

## Modules complete in this genome
Galactonate degradation, De Ley-Doudoroff pathway, galactonate => glycerate-3P (M00552)
Galactose degradation, Leloir pathway, galactose => alpha-D-glucose-1P (M00632)
UDP-Gal biosynthesis, Gal => UDP-Gal (M00554)
UDP-Galf biosynthesis, UDP-Glc => UDP-Galf (M01004)
